Citrate cycle (TCA cycle) in Desulfitobacterium metallireducens DSM 15288
Subsystem of KBase model GCF_000231405.2, a genome-scale metabolic model of Desulfitobacterium metallireducens DSM 15288. It holds 6 reactions and 6 genes.
The model file names no subsystems; reactions are grouped by the subsystem or pathway that their identifiers have in BiGG, VMH, KEGG or MetaCyc, so a group may be only a fragment of its pathway.

- ATP + CoA + Succinate <=> ADP + Phosphate + Succinyl-CoA in the cytosol. Succinate:CoA ligase (ADP-forming) (EC 6.2.1.5), encoded by DESME_RS05825 and DESME_RS05815. KEGG R00405.
- L-Malate <=> H2O + Fumarate in the cytosol. (S)-malate hydro-lyase (fumarate-forming) (EC 4.2.1.2), encoded by DESME_RS13230 and DESME_RS13235. KEGG R01082.
- NADP + Isocitrate <=> NADPH + H+ + Oxalosuccinate in the cytosol. Isocitrate:NADP+ oxidoreductase (decarboxylating) (EC 1.1.1.42), encoded by DESME_RS04765. KEGG R01899.
- H+ + Oxalosuccinate => CO2 + 2-Oxoglutarate in the cytosol. oxalosuccinate carboxy-lyase (2-oxoglutarate-forming) (EC 1.1.1.42, 4.1.1.-), encoded by DESME_RS04765. KEGG R00268.
- ATP + Pyruvate + H2CO3 => ADP + Phosphate + Oxaloacetate + H+ in the cytosol. Pyruvate:carbon-dioxide ligase (ADP-forming) (EC 6.4.1.1), no gene assigned. KEGG R00344.
- H2O + Acetyl-CoA + Oxaloacetate => CoA + H+ + Citrate in the cytosol. acetyl-CoA:oxaloacetate C-acetyltransferase (thioester-hydrolysing) (EC 2.3.3.1, 2.3.3.16, 2.3.3.3), encoded by DESME_RS07960. KEGG R00351.